Generated by homology with MetaCyc database (JunGeng/Microbiota-D3): partial TCA cycle (obligate autotrophs)
Organism: Streptococcus mutans UA159
6 reactions and 6 genes.

1. phosphoenolpyruvate carboxylase (PEPCARBOX-RXN), EC 4.1.1.31
   hydrogencarbonate + phosphoenolpyruvate → oxaloacetate + phosphate  (system)
   Genes: NP_721135.1

2. citrate synthase (CITSYN-RXN), EC 2.3.3.16, 2.3.3.1
   acetyl-CoA + oxaloacetate + H2O → citrate + CoA + H+  (system)
   Genes: NP_721099.1

3. citrate hydro-lyase;citrate dehydratase;citrate hydro-lyase (cis-aconitate-forming);aconitase;aconitate hydratase;Cytoplasmic aconitate hydratase (ACONITATEDEHYDR-RXN)
   citrate ⇌ cis-aconitate + H2O  (system)
   Genes: NP_721098.1

4. D-threo-isocitrate hydro-lyase (cis-aconitate-forming);aconitate hydratase;aconitase (ACONITATEHYDR-RXN)
   cis-aconitate + H2O ⇌ D-threo-isocitrate  (system)
   Genes: NP_721098.1

5. aspartate aminotransferase;aspartate transaminase (ASPAMINOTRANS-RXN), EC 2.6.1.1
   2-oxoglutarate + L-aspartate ⇌ L-glutamate + oxaloacetate  (system)
   Genes: NP_721226.1 or NP_721683.1

6. glutamate dehydrogenase 1 (NADP-dependent);glutamate dehydrogenase 2 (NADP-dependent);glutamate dehydrogenase (NADP-dependent);L-glutamate:NADP+ oxidoreductase (deaminating) (GLUTDEHYD-RXN), EC 1.4.1.4
   L-glutamate + NADP+ + H2O ⇌ 2-oxoglutarate + ammonium + NADPH + H+  (system)
   Genes: NP_721315.1

Genes: NP_721315.1, NP_721099.1, NP_721098.1, NP_721226.1, NP_721683.1, NP_721135.1